# Carbon fixation in photosynthetic organisms - Halomonas sp. 1513
KEGG pathway halo00710
Organism: Halomonas sp. 1513 (Prokaryotes > Bacteria > other Gammaproteobacteria > Halomonas)
Genes are placed on KEGG's reference pathway by orthology. The organism may not use every step.
Class: Metabolism > Energy metabolism

Reductive pentose phosphate cycle (Calvin cycle) (module M00165, partly present):
(1) CO2 + D-Ribulose 1,5-bisphosphate => 3-Phospho-D-glycerate. Reaction R00024. No gene is listed for this step.
(2) 3-Phospho-D-glycerate => 3-Phospho-D-glyceroyl phosphate. ATP + 3-Phospho-D-glycerate <=> ADP + 3-Phospho-D-glyceroyl phosphate (R01512, EC 2.7.2.3). Catalysed by phosphoglycerate kinase: BWR19_17905.
(3) 3-Phospho-D-glyceroyl phosphate => D-Glyceraldehyde 3-phosphate. D-Glyceraldehyde 3-phosphate + Orthophosphate + NAD+ <=> 3-Phospho-D-glyceroyl phosphate + NADH + H+ (R01061, EC 1.2.1.12). Catalysed by glyceraldehyde 3-phosphate dehydrogenase (phosphorylating): BWR19_05285, BWR19_07905.
(4) D-Glyceraldehyde 3-phosphate <=> Glycerone phosphate (R01015, EC 5.3.1.1). Catalysed by triosephosphate isomerase (TIM): BWR19_01215.
(5) D-Glyceraldehyde 3-phosphate + Glycerone phosphate => D-Fructose 1,6-bisphosphate. D-Fructose 1,6-bisphosphate <=> Glycerone phosphate + D-Glyceraldehyde 3-phosphate (R01068, EC 4.1.2.13). Catalysed by fructose-bisphosphate aldolase, class II: BWR19_17910; fructose-bisphosphate aldolase, class I: BWR19_17875.
(6) D-Fructose 1,6-bisphosphate => D-Fructose 6-phosphate. Reaction R00762. No gene is listed for this step.
(7) D-Fructose 6-phosphate + D-Glyceraldehyde 3-phosphate <=> D-Erythrose 4-phosphate + D-Xylulose 5-phosphate (R01067, EC 2.2.1.1). Catalysed by transketolase: BWR19_17870.
(8) D-Erythrose 4-phosphate + Glycerone phosphate => Sedoheptulose 1,7-bisphosphate. Sedoheptulose 1,7-bisphosphate <=> Glycerone phosphate + D-Erythrose 4-phosphate (R01829, EC 4.1.2.13). Catalysed by fructose-bisphosphate aldolase, class II: BWR19_17910; fructose-bisphosphate aldolase, class I: BWR19_17875.
(9) From the product of step 7: D-Erythrose 4-phosphate + D-Fructose 6-phosphate => Sedoheptulose 7-phosphate + D-Glyceraldehyde 3-phosphate. Sedoheptulose 7-phosphate + D-Glyceraldehyde 3-phosphate <=> D-Erythrose 4-phosphate + D-Fructose 6-phosphate (R08575, EC 2.2.1.2). Catalysed by transaldolase: BWR19_05155, BWR19_13390.
(10) From the product of step 8: Sedoheptulose 1,7-bisphosphate => Sedoheptulose 7-phosphate. Reaction R01845. No gene is listed for this step.
(11) Sedoheptulose 7-phosphate + D-Glyceraldehyde 3-phosphate <=> D-Ribose 5-phosphate + D-Xylulose 5-phosphate (R01641, EC 2.2.1.1). Catalysed by transketolase: BWR19_17870.
(12) D-Ribose 5-phosphate => D-Ribulose 5-phosphate. Reaction R01056. No gene is listed for this step.
(13) From the product of step 11: D-Xylulose 5-phosphate => D-Ribulose 5-phosphate. D-Ribulose 5-phosphate <=> D-Xylulose 5-phosphate (R01529, EC 5.1.3.1). Catalysed by ribulose-phosphate 3-epimerase: BWR19_13050.
(14) D-Ribulose 5-phosphate => D-Ribulose 1,5-bisphosphate. ATP + D-Ribulose 5-phosphate <=> ADP + D-Ribulose 1,5-bisphosphate (R01523, EC 2.7.1.19). Catalysed by phosphoribulokinase: BWR19_03730.

C4-dicarboxylic acid cycle, phosphoenolpyruvate carboxykinase type (module M00170, partly present):
(1) Phosphoenolpyruvate => Oxaloacetate. Orthophosphate + Oxaloacetate <=> H2O + Phosphoenolpyruvate + CO2 (R00345, EC 4.1.1.31). Catalysed by phosphoenolpyruvate carboxylase: BWR19_11720.
(2) Oxaloacetate <=> L-Aspartate. Reaction R00355. No gene is listed for this step.
(3) L-Aspartate <=> Oxaloacetate. Reaction R00355. No gene is listed for this step.
(4) Oxaloacetate => Phosphoenolpyruvate. ATP + Oxaloacetate <=> ADP + Phosphoenolpyruvate + CO2 (R00341, EC 4.1.1.49). Catalysed by phosphoenolpyruvate carboxykinase (ATP): BWR19_05570.

Further reactions:
(S)-Malate <=> Pyruvate + CO2. (S)-Malate + NADP+ <=> Pyruvate + CO2 + NADPH + H+ (R00216, EC 1.1.1.40). Catalysed by malate dehydrogenase (oxaloacetate-decarboxylating)(NADP+): BWR19_02435.

Other genes on the map:
BWR19_00090: ribose 5-phosphate isomerase
